SRR9220115.asm1 (Gibbons-Lab/2021_microbiome_course_data): Phenylalanine, tyrosine and tryptophan biosynthesis
Organism: an organism or community that the file does not name
8 reactions and 9 genes.
The model file names no subsystems; reactions are grouped by the subsystem or pathway that their identifiers have in BiGG, VMH, KEGG or MetaCyc, so a group may be only a fragment of its pathway.

1. Anthranilate synthase 2 (ANS2), EC 4.1.3.27
   Chorismate + Ammonium -> Anthranilate + H2O + H+ + Pyruvate  (cytosol)
   Genes: k141_150_23 or k141_283_7 or (k141_150_23 and k141_283_7) or (k141_150_23 and k141_63_121) or (k141_283_6 and k141_283_7)

2. Prephenate transaminase (AROAT)
   L-Glutamate + H+ + Prephenate <-> L-Arogenate + 2-Oxoglutarate  (cytosol)
   Genes: k141_45_19

3. L-Arogenate hydro-lyase (AROH), EC 4.2.1.51, 4.2.1.91
   L-Arogenate -> CO2 + H2O + L-Phenylalanine  (cytosol)
   Genes: k141_44_72

4. Phenylalanine racemase (PHER)
   L-Phenylalanine <-> D-phenylalanine + 2 H+  (cytosol)

5. Quinate dehydrogenase  pyrroloquinoline quinone (QUIDH), EC 1.1.5.8, 1.1.99.25
   Pyrroloquinoline-quinone + Quinate <-> 3-Dehydroquinate + Reduced pyrroloquinoline-quinone  (cytosol)
   Genes: k141_246_13

6. Quinate dehydrogenase  NADP (QUIDHy)
   NADP+ + Quinate <-> 3-Dehydroquinate + H+ + NADPH  (cytosol)
   Genes: k141_165_45

7. QSDH
   Pyrroloquinoline-quinone + Shikimate <-> 3-Dehydroshikimate + Reduced pyrroloquinoline-quinone  (cytosol)
   Genes: k141_246_13

8. SKDH_1
   3-Dehydroshikimate + H+ + NADH -> NAD+ + Shikimate  (cytosol)
   Genes: k141_243_4